# Cardiolipin Biosynthesis CL(22:5(4Z,7Z,10Z,13Z,16Z)/14:0/22:6(4Z,7Z,10Z,13Z,16Z,19Z)/14:0) (SMP0229726)

Organism: Homo sapiens
Category: Metabolite Pathway / Metabolic

## Summary
Cardiolipin (CL) is an important component of the inner mitochondrial membrane where it constitutes about 20% of the total lipid composition. It is essential for the optimal function of numerous enzymes that are involved in mitochondrial energy metabolism (Wikipedia). Cardiolipin biosynthesis occurs mainly in the mitochondria, but there also exists an alternative synthesis route for CDP-diacylglycerol that takes place in the endoplasmic reticulum. This second route may supplement this pathway. All membrane-localized enzymes are coloured dark green in the image. First, dihydroxyacetone phosphate (or glycerone phosphate) from glycolysis is used by the cytosolic enzyme glycerol-3-phosphate dehydrogenase [NAD(+)] to synthesize sn-glycerol 3-phosphate. Second, the mitochondrial outer membrane enzyme glycerol-3-phosphate acyltransferase esterifies an acyl-group to the sn-1 position of sn-glycerol 3-phosphate to form 1-acyl-sn-glycerol 3-phosphate (lysophosphatidic acid or LPA). Third, the enzyme 1-acyl-sn-glycerol-3-phosphate acyltransferase converts LPA into phosphatidic acid (PA or 1,2-diacyl-sn-glycerol 3-phosphate) by esterifying an acyl-group to the sn-2 position of the glycerol backbone. PA is then transferred to the inner mitochondrial membrane to continue cardiolipin synthesis. Fourth, magnesium-dependent phosphatidate cytidylyltransferase catalyzes the conversion of PA into CDP-diacylglycerol. Fifth, CDP-diacylglycerol--glycerol-3-phosphate 3-phosphatidyltransferase synthesizes phosphatidylglycerophosphate (PGP). Sixth, phosphatidylglycerophosphatase and protein-tyrosine phosphatase dephosphorylates PGP to form phosphatidylglycerol (PG). Last, cardiolipin synthase catalyzes the synthesis of cardiolipin by transferring a phosphatidyl group from a second CDP-diacylglycerol to PG. It requires a divalent metal cation cofactor.

## Reactions among these elements
1. Dihydroxyacetone phosphate + NADH => Glycerol 3-phosphate + NAD; catalysed by Glycerol-3-phosphate dehydrogenase [NAD(+)], cytoplasmic (GPD1)
2. Osbondoyl-CoA + Glycerol 3-phosphate => Coenzyme A + LysoPA(22:5(4Z,7Z,10Z,13Z,16Z)/0:0); catalysed by Glycerol-3-phosphate acyltransferase (GPAM)

## Proteins
Glycerol-3-phosphate dehydrogenase [NAD(+)], cytoplasmic (GPD1, P21695); 1-Acyl-sn-glycerol-3-phosphate acyltransferase epsilon (AGPAT5, Q9NUQ2); Phosphatidate cytidylyltransferase 2 (CDS2, O95674); CDP-diacylglycerol--glycerol-3-phosphate 3-phosphatidyltransferase, mitochondrial (PGS1, Q32NB8); Phosphatidylglycerophosphatase and protein-tyrosine phosphatase 1 (PTPMT1, Q8WUK0); Cardiolipin synthase (CRLS1, Q9UJA2); Glycerol-3-phosphate acyltransferase

## Genes in the diagram
GPAM

## Metabolites
Coenzyme A; Cytidine monophosphate; Cytidine triphosphate; Dihydroxyacetone phosphate; Glycerol 3-phosphate; Hydrogen Ion; LysoPA(22:5(4Z,7Z,10Z,13Z,16Z)/0:0); NAD; NADH; Osbondoyl-CoA; PA(22:5(4Z,7Z,10Z,13Z,16Z)/14:0); PG(16:0/16:0); Phosphate; Pyrophosphate; Tetradecanoyl-CoA ; Water

## References
PMID 16678169, PMID 21173190, PMID 22409430, PMID 18238778, PMID 16460752, PMID 24549054, PMID 7772607, PMID 14702039, PMID 17974005